One subsystem of AGORA2 Enterococcus faecium ATCC 8459, a genome-scale metabolic model of Enterococcus faecium ATCC 8459, version 2.01: 10 reactions and 11 genes.

1. 2 dehydropantoate formaldehyde lyase 3 methyl 2 oxobutanoate forming
   2-Dehydropantoate <=> 3-methyl-2-oxobutanoate + formaldehyde  (cytosol)
   Genes: I581_RS14030

2. acyl-carrier protein synthase, EC 2.7.8.7
   apoprotein + Coenzyme A => acyl carrier protein + proton + adenosine 3,5-bismonophosphate(4-)  (cytosol)
   Genes: I581_RS05225

3. 2-dehydropantoate 2-reductase, EC 1.1.1.169
   2-Dehydropantoate + proton + Nicotinamide adenine dinucleotide phosphate - reduced => Nicotinamide adenine dinucleotide phosphate + (R)-Pantoate  (cytosol)
   Genes: 1158600.4.1267.peg or 1158600.4.298.peg

4. Pantothenate Kinase, EC 2.7.1.33
   ATP + (R)-Pantothenate => D-4-Phosphopantothenate + ADP + proton  (cytosol)
   Genes: 1158600.4.521_7.peg

5. Phosphopantothenate-Cysteine Ligase, EC 6.3.2.-, 6.3.2.5
   D-4-Phosphopantothenate + ATP + L-cysteine => N-((R)-4-Phosphopantothenoyl)-L-cysteine + AMP + proton + Diphosphate  (cytosol)
   Genes: I581_RS09360 or I581_RS09365

6. Phosphopantothenoylcysteine Decarboxylase, EC 4.1.1.36
   N-((R)-4-Phosphopantothenoyl)-L-cysteine + proton => Carbon dioxide + Pantetheine 4-phosphate  (cytosol)
   Genes: 1158600.4.1227.peg

7. Phosphopantetheine Adenylyltransferase (Ec 2.7.7.3)
   ATP + proton + Pantetheine 4-phosphate => Dephospho-CoA + Diphosphate  (cytosol)
   Genes: 1158600.4.2195_15.peg

8. Dephospho Coenzyme A Kinase, EC 2.7.1.24
   ATP + Dephospho-CoA => ADP + Coenzyme A + proton  (cytosol)
   Genes: 1158600.4.760_12.peg

9. ATP:Pantothenate 4-Phosphotransferase, EC 2.7.1.33
   ATP + pantetheine <=> ADP + proton + Pantetheine 4-phosphate  (cytosol)
   Genes: 1158600.4.521_7.peg

10. (R)-4-Phosphopantothenate:L-Cysteine Ligase Ec:6.3.2.5
   D-4-Phosphopantothenate + CTP + L-cysteine => N-((R)-4-Phosphopantothenoyl)-L-cysteine + CMP + proton + Diphosphate  (cytosol)
   Genes: 1158600.4.1226.peg

Genes: I581_RS14030, I581_RS05225, 1158600.4.760_12.peg, 1158600.4.1267.peg, 1158600.4.298.peg, 1158600.4.521_7.peg, 1158600.4.1227.peg, I581_RS09360, I581_RS09365, 1158600.4.2195_15.peg, 1158600.4.1226.peg

Subsystem: CoA synthesis